SRR9220134.asm1 (Gibbons-Lab/2021_microbiome_course_data): Purine metabolism (De novo)
Organism: an organism or community that the file does not name
3 reactions and 4 genes.
The model file names no subsystems; reactions are grouped by the subsystem or pathway that their identifiers have in BiGG, VMH, KEGG or MetaCyc, so a group may be only a fragment of its pathway.

reaction | equation | compartment | EC | gene rule | PMID
Phosphoribosylamine---glycine ligase | ATP + Glycine + 5-Phospho-beta-D-ribosylamine <-> ADP + N1-(5-Phospho-D-ribosyl)glycinamide + H+ + Phosphate | cytosol | 6.3.4.13 | k141_70_2 | -
Phosphoribosylformylglycinamidine cyclo-ligase | ATP + 2-(Formamido)-N1-(5-phospho-D-ribosyl)acetamidine -> ADP + 5-amino-1-(5-phospho-D-ribosyl)imidazole + Phosphate + H+ | cytosol | 6.3.3.1 | k141_139_42 | -
Phosphoribosylaminoimidazole carboxylase  ATP dependent | 5-amino-1-(5-phospho-D-ribosyl)imidazole + ATP + CO2 + H2O -> 5-amino-1-(5-phospho-D-ribosyl)imidazole-4-carboxylate + ADP + 2 H+ + Phosphate | cytosol | - | k141_111_10 and k141_111_11 | -

Genes: k141_111_10, k141_111_11, k141_70_2, k141_139_42